# phospholipid biosynthesis (CL(19:0cycv8c/16:0/14:0/16:0)) (PW001321)

Organism: Escherichia coli K-12 MG1655
Source: ECMDB

## Proteins
1-acyl-sn-glycerol-3-phosphate acyltransferase (plsC, b3018, P26647); Acyl carrier protein (acpP, b1094, P0A6A8); CDP-diacylglycerol--glycerol-3-phosphate 3-phosphatidyltransferase (pgsA, b1912, P0ABF8); CDP-diacylglycerol--serine O-phosphatidyltransferase (pssA, b2585, P23830); Cardiolipin synthase C (clsC, b1046, P75919); Glycerol-3-phosphate acyltransferase (plsB, b4041, P0A7A7); Glycerol-3-phosphate dehydrogenase [NAD(P)+] (gpsA, b3608, P0A6S7); Phosphatidate cytidylyltransferase (cdsA, b0175, P0ABG1); Phosphatidylglycerophosphatase A (pgpA, b0418, P18200); Phosphatidylglycerophosphatase B (pgpB, b1278, P0A924); Phosphatidylserine decarboxylase proenzyme (psd, b4160, P0A8K1)

## Metabolites
CDP-DG(14:0/16:0); CDP-DG(19:0cycv8c/16:0); CL(19:0cycv8c/16:0/14:0/16:0); Carbon dioxide; Coenzyme A; Cytidine monophosphate; Cytidine triphosphate; DG(14:0/16:0/0:0); DG(19:0cycv8c/16:0/0:0); DG(19:1(9Z)/18:1(9Z)/0:0); Dihydroxyacetone phosphate; Ethanolamine; Glycerol 3-phosphate; Hydrogen ion; L-Serine; LPA(18:1(9Z)/0:0); NADP; NADPH; Octadecenoyl-CoA (N-C18:1CoA); PE(14:0/16:0); PG(19:0cycv8c/16:0); PGP(19:0cycv8c/16:0); PS(14:0/16:0); Phosphate; Pyrophosphate; Stearoyl-CoA; Water

## Reactions of these enzymes among the pathway's metabolites
1. Dihydroxyacetone phosphate + Hydrogen Ion + NADPH => NADP + Glycerol 3-phosphate; enzyme: Glycerol-3-phosphate dehydrogenase [NAD(P)+] (gpsA)
2. DG(14:0/16:0/0:0) + Cytidine triphosphate + Hydrogen Ion => CDP-DG(14:0/16:0) + Pyrophosphate; enzyme: Phosphatidate cytidylyltransferase (cdsA)
3. CDP-DG(14:0/16:0) + L-Serine => PS(14:0/16:0) + Cytidine monophosphate + Hydrogen Ion; enzyme: CDP-diacylglycerol--serine O-phosphatidyltransferase (pssA)
4. PS(14:0/16:0) + Hydrogen Ion => Carbon dioxide + PE(14:0/16:0); enzyme: Phosphatidylserine decarboxylase proenzyme (psd)